Histidine metabolism in Lactobacillus crispatus
Subsystem of Lactobacillus crispatus strain UMNLC1 (Tjmoutinho/Lactobacillus), a genome-scale metabolic model of Lactobacillus crispatus. It holds 4 reactions and 4 genes.
The model file names no subsystems; reactions are grouped by the subsystem or pathway that their identifiers have in BiGG, VMH, KEGG or MetaCyc, so a group may be only a fragment of its pathway.

reaction | equation | compartment | EC | gene rule | PMID
rxn02353_c: beta-Alanyl-N(pai)-methyl-L-histidine hydrolase | H2O + Anserine <-> beta-Alanine + 1-Methylhistidine | cytosol | 3.4.13.20, 3.4.13.5 | 47770__SBML_DOTCSBML_DOT__peg_._209 | -
rxn00376_c: N-Formyl-L-aspartate amidohydrolase | H2O + N-Formyl-L-aspartate <-> L-Aspartate + Formate | cytosol | 3.5.1.15, 3.5.1.8 | 47770__SBML_DOTCSBML_DOT__peg_._2200 | -
rxn00866_c: L-histidine carboxy-lyase (histamine-forming) | H+ + L-Histidine <-> CO2 + Histamine | cytosol | 4.1.1.22, 4.1.1.28 | 47770__SBML_DOTCSBML_DOT__peg_._2174 | -
rxn01641_c: 5-Formiminotetrahydrofolate:L-glutamate N-formiminotransferase | L-Glutamate + 5-Formiminotetrahydrofolate <-> Tetrahydrofolate + N-Formimino-L-glutamate | cytosol | 2.1.2.5 | 47770__SBML_DOTCSBML_DOT__peg_._1518 | -

Genes: 47770__SBML_DOTCSBML_DOT__peg_._209, 47770__SBML_DOTCSBML_DOT__peg_._2200, 47770__SBML_DOTCSBML_DOT__peg_._2174, 47770__SBML_DOTCSBML_DOT__peg_._1518